KBase model GCF_000632805.1: Streptomycin biosynthesis
Organism: Dyella jiangningensis
6 reactions and 11 genes.
The model file names no subsystems; reactions are grouped by the subsystem or pathway that their identifiers have in BiGG, VMH, KEGG or MetaCyc, so a group may be only a fragment of its pathway.

1. dTTP:alpha-D-glucose-1-phosphate thymidylyltransferase (rxn01675_c0), EC 2.7.7.24
   Glucose-1-phosphate + TTP ⇌ PPi + dTDPglucose  (cytosol)
   Genes: CH75_RS00975 and CH75_RS23465

2. dTDPglucose 4,6-hydro-lyase (rxn01997_c0), EC 4.2.1.46
   dTDPglucose → H2O + dTDP-4-oxo-6-deoxy-D-glucose  (cytosol)
   Genes: CH75_RS23470 and CH75_RS00980

3. dTDP-4-dehydro-6-deoxy-D-glucose 3,5-epimerase (rxn02000_c0), EC 5.1.3.13
   dTDP-4-oxo-6-deoxy-D-glucose ⇌ dTDP-4-oxo-L-rhamnose  (cytosol)
   Genes: CH75_RS00970 and CH75_RS23460

4. dTDP-6-deoxy-L-mannose:NADP+ 4-oxidoreductase (rxn02003_c0), EC 1.1.1.133
   NADP + dTDP-rhamnose ⇌ NADPH + H+ + dTDP-4-oxo-L-rhamnose  (cytosol)
   Genes: CH75_RS23455 and CH75_RS00965

5. 1D-myo-Inositol 3-phosphate phosphohydrolase (rxn00883_c0), EC 3.1.3.25
   H2O + Inositol 3-phosphate → Phosphate + L-Inositol  (cytosol)
   Genes: CH75_RS15055

6. ATP:D-glucose 6-phosphotransferase (rxn00216_c0), EC 2.7.1.1, 2.7.1.2
   ATP + D-Glucose ⇌ ADP + H+ + D-glucose-6-phosphate  (cytosol)
   Genes: CH75_RS18290 and CH75_RS09610

Genes: CH75_RS00970, CH75_RS23460, CH75_RS23470, CH75_RS00980, CH75_RS00975, CH75_RS23465, CH75_RS15055, CH75_RS18290, CH75_RS09610, CH75_RS23455, CH75_RS00965